ecModel (SysBioChalmers/EnzymeConstrained_humanModels): Beta oxidation of branched-chain fatty acids (mitochondrial)
Organism: Homo sapiens
13 reactions and 9 genes.

1. (No1)
   4(R),8-dimethyl-nonanoyl-CoA [mitochondria] + FAD [mitochondria] + 1.4468e-05 prot_P11310 [extracellular] → 4(R),8-dimethyl-trans-2-nonenoyl-CoA [mitochondria] + FADH2 [mitochondria]
   Genes: ACADM

2. (No1)
   4(R),8-dimethyl-trans-2-nonenoyl-CoA [mitochondria] + H2O [mitochondria] + 4.9017e-08 prot_P30084 [extracellular] + 4.9017e-08 prot_P40939 [extracellular] + 4.9017e-08 prot_Q08426 [extracellular] → 3(S)-hydroxy-4(R),8-dimethyl-nonanoyl-CoA [mitochondria]
   Genes: HADHA and EHHADH and ECHS1

3. (No1)
   3(S)-hydroxy-4(R),8-dimethyl-nonanoyl-CoA [mitochondria] + NAD+ [mitochondria] + 1.5288e-07 prot_P40939 [extracellular] + 1.5288e-07 prot_Q16836 [extracellular] + 1.5288e-07 prot_Q99714 [extracellular] → 3-oxo-4(R),8-dimethyl-nonanoyl-CoA [mitochondria] + H+ [mitochondria] + NADH [mitochondria]
   Genes: HSD17B10 and HADHA and HADH

4. (No1)
   3-oxo-4(R),8-dimethyl-nonanoyl-CoA [mitochondria] + CoA [mitochondria] + 1.8769e-05 prot_P40939 [extracellular] + 1.8769e-05 prot_P42765 [extracellular] + 1.8769e-05 prot_P55084 [extracellular] → 2(R),6-dimethyl-heptanoyl-CoA [mitochondria] + acetyl-CoA [mitochondria]
   Genes: HADHA and HADHB and ACAA2

5. (No1)
   2(R),6-dimethyl-heptanoyl-CoA [mitochondria] + 4.5612e-06 prot_Q9UHK6 [extracellular] → 2(S),6-dimethyl-heptanoyl-CoA [mitochondria]
   Genes: AMACR

6. (No1)
   2(S),6-dimethyl-heptanoyl-CoA [mitochondria] + FAD [mitochondria] + 1.4468e-05 prot_P11310 [extracellular] → 2,6-dimethyl-trans-2-heptenoyl-CoA [mitochondria] + FADH2 [mitochondria]
   Genes: ACADM

7. (No1)
   2,6-dimethyl-trans-2-heptenoyl-CoA [mitochondria] + H2O [mitochondria] + 4.9017e-08 prot_P30084 [extracellular] + 4.9017e-08 prot_P40939 [extracellular] + 4.9017e-08 prot_Q08426 [extracellular] → 3(S)-hydroxy-2(S),6-dimethyl-heptanoyl-CoA [mitochondria]
   Genes: HADHA and EHHADH and ECHS1

8. (No1)
   3(S)-hydroxy-2(S),6-dimethyl-heptanoyl-CoA [mitochondria] + NAD+ [mitochondria] + 1.5288e-07 prot_P40939 [extracellular] + 1.5288e-07 prot_Q16836 [extracellular] + 1.5288e-07 prot_Q99714 [extracellular] → 3-oxo-(2S)-methylisocapryloyl-CoA [mitochondria] + H+ [mitochondria] + NADH [mitochondria]
   Genes: HSD17B10 and HADHA and HADH

9. (No1)
   3-oxo-(2S)-methylisocapryloyl-CoA [mitochondria] + CoA [mitochondria] + 1.8769e-05 prot_P40939 [extracellular] + 1.8769e-05 prot_P42765 [extracellular] + 1.8769e-05 prot_P55084 [extracellular] → 4-methyl-pentanoyl-CoA [mitochondria] + propanoyl-CoA [mitochondria]
   Genes: HADHA and HADHB and ACAA2

10. (No1)
   4-methyl-pentanoyl-CoA [mitochondria] + FAD [mitochondria] + 1.4468e-05 prot_P11310 [extracellular] → 4-methyl-trans-2-pentenoyl-CoA [mitochondria] + FADH2 [mitochondria]
   Genes: ACADM

11. (No1)
   4-methyl-trans-2-pentenoyl-CoA [mitochondria] + H2O [mitochondria] + 4.9017e-08 prot_P30084 [extracellular] + 4.9017e-08 prot_P40939 [extracellular] + 4.9017e-08 prot_Q08426 [extracellular] → 3(S)-hydroxy-4-methyl-pentanoyl-CoA [mitochondria]
   Genes: HADHA and EHHADH and ECHS1

12. (No1)
   3(S)-hydroxy-4-methyl-pentanoyl-CoA [mitochondria] + NAD+ [mitochondria] + 1.5288e-07 prot_P40939 [extracellular] + 1.5288e-07 prot_Q16836 [extracellular] + 1.5288e-07 prot_Q99714 [extracellular] → 3-oxo-4-methyl-pentanoyl-CoA [mitochondria] + H+ [mitochondria] + NADH [mitochondria]
   Genes: HSD17B10 and HADHA and HADH

13. (No1)
   3-oxo-4-methyl-pentanoyl-CoA [mitochondria] + CoA [mitochondria] + 1.8769e-05 prot_P40939 [extracellular] + 1.8769e-05 prot_P42765 [extracellular] + 1.8769e-05 prot_P55084 [extracellular] → acetyl-CoA [mitochondria] + isobutyryl-CoA [mitochondria]
   Genes: HADHA and HADHB and ACAA2